Pathway: Biosynthesis of secondary metabolites - Shewanella baltica OS195 (part 3 of 3)
KEGG pathway sbn01110
Organism: Shewanella baltica OS195 (Prokaryotes > Bacteria > other Gammaproteobacteria > Shewanella)
The steps and any description are KEGG's general ones. This genome's genes are matched to them by orthology.

[Further reactions]
1,2-Diacyl-sn-glycerol <=> Phosphatidate. ATP + 1,2-Diacyl-sn-glycerol <=> ADP + Phosphatidate (R02240, EC 2.7.1.107). Catalysed by diacylglycerol kinase (ATP): Sbal195_1885.
Phosphatidylcholine <=> (9Z,12Z,15Z)-Octadecatrienoic acid. Phosphatidylcholine + H2O <=> 1-Acyl-sn-glycero-3-phosphocholine + (9Z,12Z,15Z)-Octadecatrienoic acid (R07859, EC 3.1.1.4). Catalysed by phospholipase A1/A2: Sbal195_0960.
Phosphatidylcholine <=> (9Z,12Z,15Z)-Octadecatrienoic acid. Phosphatidylcholine + H2O <=> 2-Acyl-sn-glycero-3-phosphocholine + (9Z,12Z,15Z)-Octadecatrienoic acid (R07860, EC 3.1.1.32). Catalysed by phospholipase A1/A2: Sbal195_0960.
ADP <=> ATP. ATP + NDP <=> ADP + Nucleoside triphosphate (R00331, EC 2.7.4.6). Catalysed by nucleoside-diphosphate kinase: Sbal195_2493.
L-Glutamate 5-semialdehyde <=> L-Glutamyl 5-phosphate. L-Glutamate 5-semialdehyde + Orthophosphate + NADP+ <=> L-Glutamyl 5-phosphate + NADPH + H+ (R03313, EC 1.2.1.41). Catalysed by glutamate-5-semialdehyde dehydrogenase: Sbal195_3541, Sbal195_4425.
N-Acetyl-L-glutamate 5-semialdehyde <=> N-Acetyl-L-glutamate 5-phosphate. N-Acetyl-L-glutamate 5-semialdehyde + Orthophosphate + NADP+ <=> N-Acetyl-L-glutamate 5-phosphate + NADPH + H+ (R03443, EC 1.2.1.38). Catalysed by N-acetyl-gamma-glutamyl-phosphate reductase: Sbal195_4213.
L-Ornithine <=> Putrescine. L-Ornithine <=> Putrescine + CO2 (R00670, EC 4.1.1.17). Catalysed by ornithine decarboxylase: Sbal195_0486, Sbal195_4171.
S-Adenosylmethioninamine + Putrescine <=> Spermidine. S-Adenosylmethioninamine + Putrescine <=> 5'-Methylthioadenosine + Spermidine (R01920, EC 2.5.1.16). Catalysed by spermidine synthase: Sbal195_0924.
sn-Glycerol 3-phosphate <=> Glycerone phosphate. sn-Glycerol 3-phosphate + NAD+ <=> Glycerone phosphate + NADH + H+ (R00842, EC 1.1.1.94). Catalysed by glycerol-3-phosphate dehydrogenase (NAD(P)+): Sbal195_0050.
sn-Glycerol 3-phosphate <=> Glycerone phosphate. sn-Glycerol 3-phosphate + NADP+ <=> Glycerone phosphate + NADPH + H+ (R00844, EC 1.1.1.94). Catalysed by glycerol-3-phosphate dehydrogenase (NAD(P)+): Sbal195_0050.
sn-Glycerol 3-phosphate <=> Glycerone phosphate. sn-Glycerol 3-phosphate + FAD <=> Glycerone phosphate + FADH2 (R00848, EC 1.1.5.3). Catalysed by glycerol-3-phosphate dehydrogenase: Sbal195_3620.
sn-Glycerol 3-phosphate <=> 1-Acyl-sn-glycerol 3-phosphate. sn-Glycerol 3-phosphate + Acyl-CoA <=> 1-Acyl-sn-glycerol 3-phosphate + CoA (R00851, EC 2.3.1.15). Catalysed by glycerol-3-phosphate O-acyltransferase: Sbal195_4308.
sn-Glycerol 3-phosphate <=> 1-Acyl-sn-glycerol 3-phosphate. Acyl phosphate + sn-Glycerol 3-phosphate <=> 1-Acyl-sn-glycerol 3-phosphate + Orthophosphate (R12241, EC 2.3.1.275). Catalysed by acyl phosphate:glycerol-3-phosphate acyltransferase: Sbal195_1226.
D-Ribulose 5-phosphate <=> D-Xylulose 5-phosphate (R01529, EC 5.1.3.1). Catalysed by ribulose-phosphate 3-epimerase: Sbal195_4195.
2-Polyprenyl-6-methoxyphenol <=> 2-Polyprenyl-6-methoxy-1,4-benzoquinone. 2-Polyprenyl-6-methoxyphenol + Oxygen <=> 2-Polyprenyl-6-methoxy-1,4-benzoquinone + H2O (R08773, EC 1.14.13.-). Catalysed by 2-octaprenyl-6-methoxyphenol hydroxylase: Sbal195_3803.
2-Polyprenyl-6-methoxy-1,4-benzoquinone <=> 2-Polyprenyl-3-methyl-6-methoxy-1,4-benzoquinone. 2-Polyprenyl-6-methoxy-1,4-benzoquinone + S-Adenosyl-L-methionine <=> 2-Polyprenyl-3-methyl-6-methoxy-1,4-benzoquinone + S-Adenosyl-L-homocysteine (R08774). Catalysed by demethylmenaquinone methyltransferase / 2-methoxy-6-polyprenyl-1,4-benzoquinol methylase: Sbal195_0431.
2-Polyprenyl-3-methyl-6-methoxy-1,4-benzoquinone <=> 2-Polyprenyl-3-methyl-5-hydroxy-6-methoxy-1,4-benzoquinone. 2-Polyprenyl-3-methyl-6-methoxy-1,4-benzoquinone + Reduced acceptor + Oxygen <=> 2-Polyprenyl-3-methyl-5-hydroxy-6-methoxy-1,4-benzoquinone + Acceptor + H2O (R08775, EC 1.14.13.-). Catalysed by 3-demethoxyubiquinol 3-hydroxylase: Sbal195_3437.
D-Fructose 1,6-bisphosphate <=> Glycerone phosphate + D-Glyceraldehyde 3-phosphate (R01068, EC 4.1.2.13). Catalysed by fructose-bisphosphate aldolase, class II: Sbal195_3656.
D-Glyceraldehyde 3-phosphate <=> Glycerone phosphate (R01015, EC 5.3.1.1). Catalysed by triosephosphate isomerase (TIM): Sbal195_3421.
D-Glyceraldehyde 3-phosphate <=> 3-Phospho-D-glyceroyl phosphate. D-Glyceraldehyde 3-phosphate + Orthophosphate + NAD+ <=> 3-Phospho-D-glyceroyl phosphate + NADH + H+ (R01061, EC 1.2.1.12). Catalysed by glyceraldehyde 3-phosphate dehydrogenase (phosphorylating): Sbal195_2203, Sbal195_2205.
D-Glyceraldehyde 3-phosphate + D-Fructose 6-phosphate <=> D-Erythrose 4-phosphate + D-Xylulose 5-phosphate. D-Fructose 6-phosphate + D-Glyceraldehyde 3-phosphate <=> D-Erythrose 4-phosphate + D-Xylulose 5-phosphate (R01067, EC 2.2.1.1). Catalysed by transketolase: Sbal195_3659.
D-Glyceraldehyde 3-phosphate + Sedoheptulose 7-phosphate <=> D-Xylulose 5-phosphate + D-Ribose 5-phosphate. Sedoheptulose 7-phosphate + D-Glyceraldehyde 3-phosphate <=> D-Ribose 5-phosphate + D-Xylulose 5-phosphate (R01641, EC 2.2.1.1). Catalysed by transketolase: Sbal195_3659.
D-Ribose 5-phosphate <=> 5-Phospho-alpha-D-ribose 1-diphosphate. ATP + D-Ribose 5-phosphate <=> AMP + 5-Phospho-alpha-D-ribose 1-diphosphate (R01049, EC 2.7.6.1). Catalysed by ribose-phosphate pyrophosphokinase: Sbal195_3741.
D-Ribose 5-phosphate <=> D-Ribulose 5-phosphate (R01056, EC 5.3.1.6). Catalysed by ribose 5-phosphate isomerase A: Sbal195_3514.
D-Glyceraldehyde 3-phosphate + Sedoheptulose 7-phosphate <=> D-Erythrose 4-phosphate + D-Fructose 6-phosphate. Sedoheptulose 7-phosphate + D-Glyceraldehyde 3-phosphate <=> D-Erythrose 4-phosphate + D-Fructose 6-phosphate (R08575, EC 2.2.1.2). Catalysed by transaldolase: Sbal195_1145.
D-Fructose 6-phosphate <=> D-Fructose 1,6-bisphosphate. D-Fructose 1,6-bisphosphate + H2O <=> D-Fructose 6-phosphate + Orthophosphate (R00762, EC 3.1.3.11). Catalysed by fructose-1,6-bisphosphatase I: Sbal195_3844.
2-Oxoadipate <=> Glutaryl-CoA. 2-Oxoadipate + CoA + NAD+ <=> Glutaryl-CoA + CO2 + NADH + H+ (R01933, EC 1.2.1.-). Catalysed by dihydrolipoyl dehydrogenase: Sbal195_4052; 2-oxoglutarate dehydrogenase E2 component (dihydrolipoamide succinyltransferase): Sbal195_2627.
Indole <=> L-Tryptophan. L-Serine + Indole <=> L-Tryptophan + H2O (R00674, EC 4.2.1.20). Catalysed by tryptophan synthase alpha chain: Sbal195_2806; tryptophan synthase beta chain: Sbal195_2805.
S-Adenosyl-L-methionine <=> S-Adenosylmethioninamine. S-Adenosyl-L-methionine + H+ <=> S-Adenosylmethioninamine + CO2 (R00178, EC 4.1.1.50). Catalysed by S-adenosylmethionine decarboxylase: Sbal195_1806.
L-Arginine <=> Agmatine. L-Arginine <=> Agmatine + CO2 (R00566, EC 4.1.1.19). Catalysed by arginine decarboxylase: Sbal195_1805.
Agmatine <=> N-Carbamoylputrescine. Agmatine + H2O <=> N-Carbamoylputrescine + Ammonia (R01416, EC 3.5.3.12). Catalysed by agmatine deiminase: Sbal195_3282.
Prephenate <=> 3-(4-Hydroxyphenyl)pyruvate. Prephenate + NAD+ <=> 3-(4-Hydroxyphenyl)pyruvate + CO2 + NADH + H+ (R01728, EC 1.3.1.12). Catalysed by chorismate mutase / prephenate dehydrogenase: Sbal195_1292.
Isocitrate <=> 2-Oxoglutarate. Isocitrate + NAD+ <=> 2-Oxoglutarate + CO2 + NADH + H+ (R00709, EC 1.1.1.41). Catalysed by isocitrate dehydrogenase (NAD+): Sbal195_1393.
Isocitrate <=> Oxalosuccinate. Isocitrate + NADP+ <=> Oxalosuccinate + NADPH + H+ (R01899, EC 1.1.1.42). Catalysed by isocitrate dehydrogenase: Sbal195_2588.
Oxalosuccinate <=> 2-Oxoglutarate. Oxalosuccinate <=> 2-Oxoglutarate + CO2 (R00268, EC 1.1.1.42). Catalysed by isocitrate dehydrogenase: Sbal195_2588.
(S)-Malate <=> Fumarate. (S)-Malate <=> Fumarate + H2O (R01082, EC 4.2.1.2). Catalysed by fumarate hydratase, class I: Sbal195_1951; fumarate hydratase, class II: Sbal195_0537.
D-Glucose 1-phosphate <=> alpha-D-Glucose 6-phosphate (R00959, EC 5.4.2.2). Catalysed by phosphoglucomutase: Sbal195_2196.
alpha-D-Glucose 6-phosphate <=> beta-D-Glucose 6-phosphate (R02739, EC 5.1.3.15, 5.3.1.9). Catalysed by glucose-6-phosphate 1-epimerase: Sbal195_1765; glucose-6-phosphate isomerase: Sbal195_1144.
beta-D-Glucose 6-phosphate <=> D-Glucono-1,5-lactone 6-phosphate. beta-D-Glucose 6-phosphate + NADP+ <=> D-Glucono-1,5-lactone 6-phosphate + NADPH + H+ (R02736, EC 1.1.1.363, 1.1.1.49). Catalysed by glucose-6-phosphate 1-dehydrogenase: Sbal195_2175.
D-Glucono-1,5-lactone 6-phosphate <=> 6-Phospho-D-gluconate. D-Glucono-1,5-lactone 6-phosphate + H2O <=> 6-Phospho-D-gluconate (R02035, EC 3.1.1.31). Catalysed by 6-phosphogluconolactonase: Sbal195_2176.
6-Phospho-D-gluconate <=> D-Ribulose 5-phosphate. 6-Phospho-D-gluconate + NADP+ <=> D-Ribulose 5-phosphate + CO2 + NADPH + H+ (R01528, EC 1.1.1.44). Catalysed by 6-phosphogluconate dehydrogenase: Sbal195_2969.
6-Phospho-D-gluconate <=> D-Ribulose 5-phosphate. 6-Phospho-D-gluconate + NAD+ <=> D-Ribulose 5-phosphate + CO2 + NADH + H+ (R10221, EC 1.1.1.343). Catalysed by 6-phosphogluconate dehydrogenase: Sbal195_2969.
beta-D-Glucose 6-phosphate <=> D-Glucono-1,5-lactone 6-phosphate. beta-D-Glucose 6-phosphate + NAD+ <=> D-Glucono-1,5-lactone 6-phosphate + NADH + H+ (R10907, EC 1.1.1.363). Catalysed by glucose-6-phosphate 1-dehydrogenase: Sbal195_2175.
alpha-D-Glucose 6-phosphate <=> beta-D-Fructose 6-phosphate (R02740, EC 5.3.1.9). Catalysed by glucose-6-phosphate isomerase: Sbal195_1144.
alpha-D-Glucose 6-phosphate <=> D-Fructose 6-phosphate (R13199, EC 5.3.1.9). Catalysed by glucose-6-phosphate isomerase: Sbal195_1144.
D-Glucose 1-phosphate <=> D-Glucose 6-phosphate (R08639, EC 5.4.2.2). Catalysed by phosphoglucomutase: Sbal195_2196.
D-Glucose 6-phosphate <=> D-Glucose. ATP + D-Glucose <=> ADP + D-Glucose 6-phosphate (R00299, EC 2.7.1.2). Catalysed by glucokinase: Sbal195_1433.
D-Glucose <=> D-Glucono-1,5-lactone. D-Glucose + Quinone <=> D-Glucono-1,5-lactone + Hydroquinone (R00305, EC 1.1.5.9). Catalysed by glucose dehydrogenase: Sbal195_2044.
D-Gluconic acid <=> 6-Phospho-D-gluconate. ATP + D-Gluconic acid <=> ADP + 6-Phospho-D-gluconate (R01737, EC 2.7.1.12). Catalysed by gluconokinase: Sbal195_4174.
D-Glucose 6-phosphate <=> D-Fructose 6-phosphate (R00771, EC 5.3.1.9). Catalysed by glucose-6-phosphate isomerase: Sbal195_1144.
1D-myo-Inositol 3-phosphate <=> myo-Inositol. 1D-myo-Inositol 3-phosphate + H2O <=> myo-Inositol + Orthophosphate (R01187, EC 3.1.3.25). Catalysed by myo-inositol-1(or 4)-monophosphatase: Sbal195_2506.
Starch <=> D-Glucose 1-phosphate. Starch + Orthophosphate <=> Amylose + D-Glucose 1-phosphate (R02111, EC 2.4.1.1). Catalysed by glycogen phosphorylase: Sbal195_1359; 4-alpha-glucanotransferase: Sbal195_1356; pullulanase: Sbal195_1316.
L-Homoserine <=> O-Succinyl-L-homoserine. Succinyl-CoA + L-Homoserine <=> CoA + O-Succinyl-L-homoserine (R01777, EC 2.3.1.46). Catalysed by homoserine O-succinyltransferase/O-acetyltransferase: Sbal195_1524.
O-Succinyl-L-homoserine <=> Succinate + L-Cystathionine. O-Succinyl-L-homoserine + L-Cysteine <=> L-Cystathionine + Succinate (R03260, EC 2.5.1.48). Catalysed by cystathionine gamma-synthase: Sbal195_0560.
Succinate <=> Succinyl-CoA. ATP + Succinate + CoA <=> ADP + Orthophosphate + Succinyl-CoA (R00405, EC 6.2.1.5). Catalysed by succinyl-CoA synthetase alpha subunit: Sbal195_2625; succinyl-CoA synthetase beta subunit: Sbal195_2626.
Succinate <=> Fumarate. Quinone + Succinate <=> Hydroquinone + Fumarate (R02164, EC 1.3.5.1). Catalysed by succinate dehydrogenase flavoprotein subunit: Sbal195_0642, Sbal195_4076; succinate dehydrogenase flavoprotein subunit: Sbal195_2630; succinate dehydrogenase iron-sulfur subunit: Sbal195_2629; succinate dehydrogenase cytochrome b subunit: Sbal195_2632; succinate dehydrogenase membrane anchor subunit: Sbal195_2631; succinate dehydrogenase iron-sulfur subunit: Sbal195_0641, Sbal195_4075; succinate dehydrogenase subunit C: Sbal195_0643, Sbal195_4077, Sbal195_4078.
Succinate <=> Fumarate. Succinate + 2 Ferricytochrome c <=> Fumarate + 2 Ferrocytochrome c (R13137, EC 1.3.2.4). Catalysed by fumarate reductase (cytochrome): Sbal195_3628.
L-Threonine <=> Glycine. L-Threonine <=> Glycine + Acetaldehyde (R00751, EC 4.1.2.48). Catalysed by threonine aldolase: Sbal195_3169.
L-Threonine <=> 2-Oxobutanoate. L-Threonine <=> 2-Oxobutanoate + Ammonia (R00996, EC 4.3.1.19). Catalysed by threonine dehydratase: Sbal195_4125.
Fe-coproporphyrin III <=> Coproporphyrin III. Fe-coproporphyrin III + 2 H+ <=> Coproporphyrin III + Fe2+ (R11329, EC 4.99.1.9). Catalysed by protoporphyrin/coproporphyrin ferrochelatase: Sbal195_2660, Sbal195_3179.
Aminofructose 6-phosphate <=> Iminoerythrose 4-phosphate. Aminofructose 6-phosphate + D-Ribose 5-phosphate <=> Iminoerythrose 4-phosphate + Sedoheptulose 7-phosphate (R06590, EC 2.2.1.1). Catalysed by transketolase: Sbal195_3659.
AMP <=> ADP. ATP + AMP <=> 2 ADP (R00127, EC 2.7.4.3). Catalysed by adenylate kinase: Sbal195_2661.
IMP <=> 1-(5'-Phosphoribosyl)-5-formamido-4-imidazolecarboxamide. IMP + H2O <=> 1-(5'-Phosphoribosyl)-5-formamido-4-imidazolecarboxamide (R01127, EC 3.5.4.10). Catalysed by phosphoribosylaminoimidazolecarboxamide formyltransferase / IMP cyclohydrolase: Sbal195_4036.
IMP <=> Xanthosine 5'-phosphate. IMP + NAD+ + H2O <=> Xanthosine 5'-phosphate + NADH + H+ (R01130, EC 1.1.1.205). Catalysed by IMP dehydrogenase: Sbal195_3142.
Xanthosine 5'-phosphate <=> Xanthine. Xanthosine 5'-phosphate + Diphosphate <=> Xanthine + 5-Phospho-alpha-D-ribose 1-diphosphate (R02142, EC 2.4.2.8). Catalysed by hypoxanthine phosphoribosyltransferase: Sbal195_3713.
Xanthosine 5'-phosphate <=> Xanthosine. Xanthosine 5'-phosphate + H2O <=> Xanthosine + Orthophosphate (R02719, EC 3.1.3.5). Catalysed by 5'-nucleotidase: Sbal195_3153; 5'-nucleotidase: Sbal195_1771; 5'/3'-nucleotidase: Sbal195_3274; 5'-nucleotidase / UDP-sugar diphosphatase: Sbal195_2700.
Xanthosine <=> Xanthine. Xanthosine + Orthophosphate <=> Xanthine + alpha-D-Ribose 1-phosphate (R02297, EC 2.4.2.1). Catalysed by purine-nucleoside phosphorylase: Sbal195_3227; purine-nucleoside phosphorylase: Sbal195_1838, Sbal195_3363; purine/pyrimidine-nucleoside phosphorylase: Sbal195_0273.
L-Asparagine <=> L-Aspartate. L-Asparagine + H2O <=> L-Aspartate + Ammonia (R00485, EC 3.5.1.1). Catalysed by L-asparaginase: Sbal195_0646, Sbal195_2412; L-asparaginase / beta-aspartyl-peptidase: Sbal195_1937.
Sulfate <=> Adenylyl sulfate. ATP + Sulfate <=> Diphosphate + Adenylyl sulfate (R00529, EC 2.7.7.4). Catalysed by sulfate adenylyltransferase subunit 1: Sbal195_0963; sulfate adenylyltransferase subunit 2: Sbal195_0962.
L-Asparagine <=> L-Aspartate. ATP + L-Aspartate + L-Glutamine + H2O <=> AMP + Diphosphate + L-Asparagine + L-Glutamate (R00578, EC 6.3.5.4). Catalysed by asparagine synthase (glutamine-hydrolysing): Sbal195_1769.
Ethanol <=> Acetaldehyde. Ethanol + NAD+ <=> Acetaldehyde + NADH + H+ (R00754, EC 1.1.1.1). Catalysed by S-(hydroxymethyl)glutathione dehydrogenase / alcohol dehydrogenase: Sbal195_2526; acetaldehyde dehydrogenase / alcohol dehydrogenase: Sbal195_1955; alcohol dehydrogenase: Sbal195_1348.
5-Phosphoribosylamine <=> 5-Phospho-alpha-D-ribose 1-diphosphate. 5-Phosphoribosylamine + Diphosphate + L-Glutamate <=> L-Glutamine + 5-Phospho-alpha-D-ribose 1-diphosphate + H2O (R01072, EC 2.4.2.14). Catalysed by amidophosphoribosyltransferase: Sbal195_2832.
L-Leucine <=> 4-Methyl-2-oxopentanoate. L-Leucine + H2O + NAD+ <=> 4-Methyl-2-oxopentanoate + Ammonia + NADH + H+ (R01088, EC 1.4.1.9). Catalysed by leucine dehydrogenase: Sbal195_2596.
L-Leucine <=> 4-Methyl-2-oxopentanoate. L-Leucine + 2-Oxoglutarate <=> 4-Methyl-2-oxopentanoate + L-Glutamate (R01090, EC 2.6.1.42). Catalysed by branched-chain amino acid aminotransferase: Sbal195_4146.
Butanoyl-CoA <=> Crotonoyl-CoA. Butanoyl-CoA + NAD+ <=> Crotonoyl-CoA + NADH + H+ (R01171, EC 1.3.1.44). Catalysed by enoyl-[acyl-carrier protein] reductase / trans-2-enoyl-CoA reductase (NAD+): Sbal195_1633.
alpha-D-Glucose <=> beta-D-Glucose (R01602, EC 5.1.3.3). Catalysed by aldose 1-epimerase: Sbal195_0660.
beta-D-Glucose <=> beta-D-Glucose 6-phosphate. ATP + beta-D-Glucose <=> ADP + beta-D-Glucose 6-phosphate (R01600, EC 2.7.1.2). Catalysed by glucokinase: Sbal195_1433.
Apo-[acyl-carrier protein] <=> Acyl-carrier protein. CoA + Apo-[acyl-carrier protein] <=> Adenosine 3',5'-bisphosphate + Acyl-carrier protein (R01625, EC 2.7.8.7). Catalysed by holo-[acyl-carrier protein] synthase: Sbal195_1282.
alpha-D-Glucose <=> alpha-D-Glucose 6-phosphate. ATP + alpha-D-Glucose <=> ADP + alpha-D-Glucose 6-phosphate (R01786, EC 2.7.1.2). Catalysed by glucokinase: Sbal195_1433.
(S)-3-Hydroxybutanoyl-CoA <=> Acetoacetyl-CoA. (S)-3-Hydroxybutanoyl-CoA + NAD+ <=> Acetoacetyl-CoA + NADH + H+ (R01975, EC 1.1.1.35). Catalysed by 3-hydroxyacyl-CoA dehydrogenase / enoyl-CoA hydratase / 3-hydroxybutyryl-CoA epimerase: Sbal195_2855; 3-hydroxyacyl-CoA dehydrogenase / enoyl-CoA hydratase / 3-hydroxybutyryl-CoA epimerase / enoyl-CoA isomerase: Sbal195_0020.
N-Acetylornithine <=> N-Acetyl-L-glutamate 5-semialdehyde. N-Acetylornithine + 2-Oxoglutarate <=> N-Acetyl-L-glutamate 5-semialdehyde + L-Glutamate (R02283, EC 2.6.1.11). Catalysed by acetylornithine/N-succinyldiaminopimelate aminotransferase: Sbal195_3880.
Prunasin <=> Mandelonitrile. Prunasin + H2O <=> Mandelonitrile + D-Glucose (R02558, EC 3.2.1.21). Catalysed by beta-glucosidase: Sbal195_1218; beta-glucosidase: Sbal195_1216.
Prunasin <=> Amygdalin. Prunasin + D-Glucose <=> Amygdalin + H2O (R02985, EC 3.2.1.21). Catalysed by beta-glucosidase: Sbal195_1218; beta-glucosidase: Sbal195_1216.
(S)-3-Hydroxybutanoyl-CoA <=> Crotonoyl-CoA. (S)-3-Hydroxybutanoyl-CoA <=> Crotonoyl-CoA + H2O (R03026, EC 4.2.1.17). Catalysed by 3-hydroxyacyl-CoA dehydrogenase / enoyl-CoA hydratase / 3-hydroxybutyryl-CoA epimerase: Sbal195_2855; 3-hydroxyacyl-CoA dehydrogenase / enoyl-CoA hydratase / 3-hydroxybutyryl-CoA epimerase / enoyl-CoA isomerase: Sbal195_0020.
Links (S)-2-Methylbutanoyl-CoA and CoA. (S)-2-Methylbutanoyl-CoA + Enzyme N6-(dihydrolipoyl)lysine <=> CoA + [Dihydrolipoyllysine-residue (2-methylpropanoyl)transferase] S-(2-methylbutanoyl)dihydrolipoyllysine (R03174, EC 2.3.1.168). Catalysed by 2-oxoisovalerate dehydrogenase E2 component (dihydrolipoyl transacylase): Sbal195_2201.
5-Phosphoribosylamine <=> 5'-Phosphoribosylglycinamide. ATP + 5-Phosphoribosylamine + Glycine <=> ADP + Orthophosphate + 5'-Phosphoribosylglycinamide (R04144, EC 6.3.4.13). Catalysed by phosphoribosylamine---glycine ligase: Sbal195_4037.
5'-Phosphoribosylglycinamide <=> 5'-Phosphoribosyl-N-formylglycinamide. 10-Formyltetrahydrofolate + 5'-Phosphoribosylglycinamide <=> Tetrahydrofolate + 5'-Phosphoribosyl-N-formylglycinamide (R04325, EC 2.1.2.2). Catalysed by phosphoribosylglycinamide formyltransferase 1: Sbal195_1772.
5'-Phosphoribosyl-N-formylglycinamide <=> 2-(Formamido)-N1-(5'-phosphoribosyl)acetamidine. ATP + 5'-Phosphoribosyl-N-formylglycinamide + L-Glutamine + H2O <=> ADP + Orthophosphate + 2-(Formamido)-N1-(5'-phosphoribosyl)acetamidine + L-Glutamate (R04463, EC 6.3.5.3). Catalysed by phosphoribosylformylglycinamidine synthase: Sbal195_3138.
2-(Formamido)-N1-(5'-phosphoribosyl)acetamidine <=> Aminoimidazole ribotide. ATP + 2-(Formamido)-N1-(5'-phosphoribosyl)acetamidine <=> ADP + Orthophosphate + Aminoimidazole ribotide (R04208, EC 6.3.3.1). Catalysed by phosphoribosylformylglycinamidine cyclo-ligase: Sbal195_1773.
Aminoimidazole ribotide <=> 5-Carboxyamino-1-(5-phospho-D-ribosyl)imidazole. ATP + Aminoimidazole ribotide + HCO3- <=> ADP + Orthophosphate + 5-Carboxyamino-1-(5-phospho-D-ribosyl)imidazole (R07404, EC 6.3.4.18). Catalysed by 5-(carboxyamino)imidazole ribonucleotide synthase: Sbal195_1136.
5-Carboxyamino-1-(5-phospho-D-ribosyl)imidazole <=> 1-(5-Phospho-D-ribosyl)-5-amino-4-imidazolecarboxylate (R07405, EC 5.4.99.18). Catalysed by 5-(carboxyamino)imidazole ribonucleotide mutase: Sbal195_1137.
1-(5-Phospho-D-ribosyl)-5-amino-4-imidazolecarboxylate <=> 1-(5'-Phosphoribosyl)-5-amino-4-(N-succinocarboxamide)-imidazole. ATP + 1-(5-Phospho-D-ribosyl)-5-amino-4-imidazolecarboxylate + L-Aspartate <=> ADP + Orthophosphate + 1-(5'-Phosphoribosyl)-5-amino-4-(N-succinocarboxamide)-imidazole (R04591, EC 6.3.2.6). Catalysed by phosphoribosylaminoimidazole-succinocarboxamide synthase: Sbal195_0551.
1-(5'-Phosphoribosyl)-5-amino-4-(N-succinocarboxamide)-imidazole <=> 1-(5'-Phosphoribosyl)-5-amino-4-imidazolecarboxamide. 1-(5'-Phosphoribosyl)-5-amino-4-(N-succinocarboxamide)-imidazole <=> Fumarate + 1-(5'-Phosphoribosyl)-5-amino-4-imidazolecarboxamide (R04559, EC 4.3.2.2). Catalysed by adenylosuccinate lyase: Sbal195_2593.
1-(5'-Phosphoribosyl)-5-amino-4-imidazolecarboxamide <=> 1-(5'-Phosphoribosyl)-5-formamido-4-imidazolecarboxamide. 10-Formyltetrahydrofolate + 1-(5'-Phosphoribosyl)-5-amino-4-imidazolecarboxamide <=> Tetrahydrofolate + 1-(5'-Phosphoribosyl)-5-formamido-4-imidazolecarboxamide (R04560, EC 2.1.2.3). Catalysed by phosphoribosylaminoimidazolecarboxamide formyltransferase / IMP cyclohydrolase: Sbal195_4036.
5'-Phosphoribosylglycinamide <=> 5'-Phosphoribosyl-N-formylglycinamide. Formate + ATP + 5'-Phosphoribosylglycinamide <=> ADP + Orthophosphate + 5'-Phosphoribosyl-N-formylglycinamide (R06974, EC 6.3.1.21). Catalysed by phosphoribosylglycinamide formyltransferase 2: Sbal195_1092.
(2S,3S)-3-Hydroxy-2-methylbutanoyl-CoA <=> 2-Methylacetoacetyl-CoA. (2S,3S)-3-Hydroxy-2-methylbutanoyl-CoA + NAD+ <=> 2-Methylacetoacetyl-CoA + NADH + H+ (R04203, EC 1.1.1.35). Catalysed by 3-hydroxyacyl-CoA dehydrogenase / enoyl-CoA hydratase / 3-hydroxybutyryl-CoA epimerase: Sbal195_2855; 3-hydroxyacyl-CoA dehydrogenase / enoyl-CoA hydratase / 3-hydroxybutyryl-CoA epimerase / enoyl-CoA isomerase: Sbal195_0020.
(2S,3S)-3-Hydroxy-2-methylbutanoyl-CoA <=> 2-Methylbut-2-enoyl-CoA. (2S,3S)-3-Hydroxy-2-methylbutanoyl-CoA <=> 2-Methylbut-2-enoyl-CoA + H2O (R04204, EC 4.2.1.17). Catalysed by 3-hydroxyacyl-CoA dehydrogenase / enoyl-CoA hydratase / 3-hydroxybutyryl-CoA epimerase: Sbal195_2855; 3-hydroxyacyl-CoA dehydrogenase / enoyl-CoA hydratase / 3-hydroxybutyryl-CoA epimerase / enoyl-CoA isomerase: Sbal195_0020.
2-Octaprenyl-6-methoxy-1,4-benzoquinone <=> 2-Octaprenyl-3-methyl-6-methoxy-1,4-benzoquinone. 2-Octaprenyl-6-methoxy-1,4-benzoquinone + S-Adenosyl-L-methionine <=> 2-Octaprenyl-3-methyl-6-methoxy-1,4-benzoquinone + S-Adenosyl-L-homocysteine (R04990). Catalysed by demethylmenaquinone methyltransferase / 2-methoxy-6-polyprenyl-1,4-benzoquinol methylase: Sbal195_0431.
2-Octaprenyl-3-methyl-5-hydroxy-6-methoxy-1,4-benzoquinone <=> Ubiquinone-8. 2-Octaprenyl-3-methyl-5-hydroxy-6-methoxy-1,4-benzoquinone + S-Adenosyl-L-methionine <=> Ubiquinone-8 + S-Adenosyl-L-homocysteine (R05614, EC 2.1.1.64). Catalysed by 2-polyprenyl-6-hydroxyphenyl methylase / 3-demethylubiquinone-9 3-methyltransferase: Sbal195_2405.
UDP-glucose <=> D-Glucose 1-phosphate. UTP + D-Glucose 1-phosphate <=> Diphosphate + UDP-glucose (R00289, EC 2.7.7.9). Catalysed by UTP--glucose-1-phosphate uridylyltransferase: Sbal195_1514.
D-Fructose <=> D-Fructose 6-phosphate. ATP + D-Fructose <=> ADP + D-Fructose 6-phosphate (R00760, EC 2.7.1.4). Catalysed by fructokinase: Sbal195_0069, Sbal195_1219, Sbal195_1506.
Sucrose <=> D-Fructose. Sucrose + H2O <=> D-Fructose + D-Glucose (R00801, EC 3.2.1.20). Catalysed by alpha-glucosidase: Sbal195_2086, Sbal195_2445.
(S)-3-Methyl-2-oxopentanoic acid + Enzyme N6-(lipoyl)lysine <=> [Dihydrolipoyllysine-residue (2-methylpropanoyl)transferase] S-(2-methylbutanoyl)dihydrolipoyllysine + CO2 (R04225, EC 1.2.4.4). Catalysed by 2-oxoisovalerate dehydrogenase E1 component subunit alpha: Sbal195_2199; 2-oxoisovalerate dehydrogenase E1 component subunit beta: Sbal195_2200.
Enzyme N6-(dihydrolipoyl)lysine + NAD+ <=> Enzyme N6-(lipoyl)lysine + NADH + H+ (R07618, EC 1.8.1.4). Catalysed by dihydrolipoyl dehydrogenase: Sbal195_4052.

[Other genes on the map]
Sbal195_4482: Rhodanese domain protein [K02439; EC 2.8.1.1]
Sbal195_1756: fatty acid/phospholipid synthesis protein PlsX [K03621; EC 2.3.1.274]
Sbal195_3339: Sterol-binding domain protein [K24843]
Sbal195_2810: siderophore biosynthesis protein, putative [K28697; EC 2.3.1.-]
Sbal195_2811: IucA/IucC family protein [K28698; EC 6.3.2.63]

[Modules complete in this genome]
Valine/isoleucine biosynthesis, pyruvate => valine / 2-oxobutanoate => isoleucine (M00019)
Cysteine biosynthesis, serine => cysteine (M00021)
Shikimate pathway, phosphoenolpyruvate + erythrose-4P => chorismate (M00022)
Tryptophan biosynthesis, chorismate => tryptophan (M00023)
Phenylalanine biosynthesis, chorismate => phenylpyruvate => phenylalanine (M00024)
Riboflavin biosynthesis, plants and bacteria, GTP => riboflavin/FMN/FAD (M00125)
Histidine biosynthesis, PRPP => histidine (M00026)
Glyoxylate cycle (M00012)
Menaquinone biosynthesis, chorismate (+ polyprenyl-PP) => menaquinol (M00116)
Ubiquinone biosynthesis, prokaryotes, chorismate (+ polyprenyl-PP) => ubiquinol (M00117)
Threonine biosynthesis, aspartate => homoserine => threonine (M00018)
Heme biosynthesis, plants and bacteria, glutamate => heme (M00121)
Leucine biosynthesis, 2-oxoisovalerate => 2-oxoisocaproate (M00432)
dTDP-L-Rha biosynthesis, Glc-1P => dTDP-L-Rha (M00793)
Ubiquinone biosynthesis, O2-independent, prokaryotes, chorismate (+ polyprenyl-PP) => ubiquinol (M00989)
Putrebactin biosynthesis, putrescine => putrebactin (M01055)

[Related pathways]
Glycolysis / Gluconeogenesis; Citrate cycle (TCA cycle); Pentose phosphate pathway; Ascorbate and aldarate metabolism; Mycolic acid biosynthesis; Ubiquinone and other terpenoid-quinone biosynthesis; Arginine biosynthesis; Purine metabolism; Alanine, aspartate and glutamate metabolism; Glycine, serine and threonine metabolism; Monobactam biosynthesis; Cysteine and methionine metabolism; Valine, leucine and isoleucine degradation; Valine, leucine and isoleucine biosynthesis; Lysine biosynthesis; Carbapenem biosynthesis; Histidine metabolism; Tryptophan metabolism; Phenylalanine, tyrosine and tryptophan biosynthesis; Novobiocin biosynthesis; Cyanoamino acid metabolism; Starch and sucrose metabolism; Streptomycin biosynthesis; Polyketide sugar unit biosynthesis; Acarbose and validamycin biosynthesis; Glycerophospholipid metabolism; alpha-Linolenic acid metabolism; Glyoxylate and dicarboxylate metabolism; Butanoate metabolism; Riboflavin metabolism; Pantothenate and CoA biosynthesis; Porphyrin metabolism; Terpenoid backbone biosynthesis; Biosynthesis of various plant secondary metabolites
